tRNA charging in Escherichia coli str. K-12 substr. MG1655
Subsystem of MG1655_limonene (neilswainston/subliminal), a genome-scale metabolic model of Escherichia coli str. K-12 substr. MG1655. It holds 22 reactions and 24 genes.
The model file names no subsystems; reactions are grouped by the subsystem or pathway that their identifiers have in BiGG, VMH, KEGG or MetaCyc, so a group may be only a fragment of its pathway.

1. Alanyl-tRNA synthetase (ALATRS), EC 6.1.1.7
   L-Alanine + ATP + TRNA(Ala) -> L-Alanyl-tRNA(Ala) + AMP + Diphosphate  (cytosol)
   Genes: alaS

2. Arginyl-tRNA synthetase (ARGTRS), EC 6.1.1.19
   L-Arginine + ATP + TRNA(Arg) -> AMP + L-Arginyl-tRNA(Arg) + Diphosphate  (cytosol)
   Genes: argS

3. Asparaginyl-tRNA synthetase (ASNTRS), EC 6.1.1.22
   L-Asparagine + ATP + TRNA(Asn) -> AMP + L-Asparaginyl-tRNA(Asn) + Diphosphate  (cytosol)
   Genes: asnS

4. Aspartyl-tRNA synthetase (ASPTRS), EC 6.1.1.12, 6.1.1.23
   L-Aspartate + ATP + TRNA(Asp) -> AMP + L-Aspartyl-tRNA(Asp) + Diphosphate  (cytosol)
   Genes: aspS

5. Cysteinyl-tRNA synthetase (CYSTRS), EC 6.1.1.15, 6.1.1.16
   ATP + L-Cysteine + TRNA(Cys) -> AMP + L-Cysteinyl-tRNA(Cys) + Diphosphate  (cytosol)
   Genes: cysS

6. Glutaminyl-tRNA synthetase (GLNTRS), EC 6.1.1.18
   ATP + L-Glutamine + TRNA(Gln) -> AMP + L-Glutaminyl-tRNA(Gln) + Diphosphate  (cytosol)
   Genes: glnS

7. Glycyl-tRNA synthetase (GLYTRS), EC 6.1.1.14
   ATP + Glycine + TRNA(Gly) -> AMP + Glycyl-tRNA(Gly) + Diphosphate  (cytosol)
   Genes: glyS and glyQ

8. Histidyl-tRNA synthetase (HISTRS), EC 6.1.1.21
   ATP + L-Histidine + TRNA(His) -> AMP + L-Histidyl-tRNA(His) + Diphosphate  (cytosol)
   Genes: hisS

9. Isoleucyl-tRNA synthetase (ILETRS), EC 6.1.1.5
   ATP + L-Isoleucine + TRNA(Ile) -> AMP + L-Isoleucyl-tRNA(Ile) + Diphosphate  (cytosol)
   Genes: ileS

10. Leucyl-tRNA synthetase (LEUTRS), EC 6.1.1.4
   ATP + L-Leucine + TRNA(Leu) -> AMP + L-Leucyl-tRNA(Leu) + Diphosphate  (cytosol)
   Genes: leuS

11. Lysyl-tRNA synthetase (LYSTRS), EC 6.1.1.6
   ATP + L-Lysine + TRNA(Lys) -> AMP + L-Lysine-tRNA (Lys) + Diphosphate  (cytosol)
   Genes: lysS or lysU

12. Methionyl-tRNA synthetase (METTRS), EC 6.1.1.10
   ATP + L-Methionine + TRNA(Met) -> AMP + L-Methionyl-tRNA (Met) + Diphosphate  (cytosol)
   Genes: metG

13. Methionyl-tRNA formyltransferase (FMETTRS), EC 2.1.2.9
   10-Formyltetrahydrofolate + L-Methionyl-tRNA (Met) -> N-Formylmethionyl-tRNA + H+ + 5,6,7,8-Tetrahydrofolate  (cytosol)
   Genes: fmt

14. Phenylalanyl-tRNA synthetase (PHETRS), EC 6.1.1.20
   ATP + L-Phenylalanine + TRNA(Phe) -> AMP + L-Phenylalanyl-tRNA(Phe) + Diphosphate  (cytosol)
   Genes: pheS and pheT

15. Prolyl-tRNA synthetase (PROTRS), EC 6.1.1.15
   ATP + L-Proline + TRNA(Pro) -> AMP + Diphosphate + L-Prolyl-tRNA(Pro)  (cytosol)
   Genes: proS

16. Seryl-tRNA synthetase (SERTRS), EC 6.1.1.11
   ATP + L-Serine + TRNA(Ser) -> AMP + Diphosphate + L-Seryl-tRNA(Ser)  (cytosol)
   Genes: serS

17. Seryl-tRNA synthetase (selenocystein) (SERTRS2), EC 6.1.1.11
   ATP + L-Serine + TRNA(SeCys) -> AMP + Diphosphate + L-Seryl-tRNA(Sec)  (cytosol)
   Genes: serS

18. Selenocysteine synthase (SELCYSS), EC 2.9.1.1
   Selenophosphate + L-Seryl-tRNA(Sec) -> H+ + Phosphate + L-Selenocysteinyl-tRNA(Sec)  (cytosol)
   Genes: selA

19. Threonyl-tRNA synthetase (THRTRS), EC 6.1.1.3
   ATP + L-Threonine + TRNA(Thr) -> AMP + Diphosphate + L-Threonyl-tRNA(Thr)  (cytosol)
   Genes: thrS

20. Tryptophanyl-tRNA synthetase (TRPTRS), EC 6.1.1.2
   ATP + TRNA(Trp) + L-Tryptophan -> AMP + Diphosphate + L-Tryptophanyl-tRNA(Trp)  (cytosol)
   Genes: trpS

21. Tyrosyl-tRNA synthetase (TYRTRS), EC 6.1.1.1
   ATP + TRNA(Tyr) + L-Tyrosine -> AMP + Diphosphate + L-Tyrosyl-tRNA(Tyr)  (cytosol)
   Genes: tyrS

22. Valyl-tRNA synthetase (VALTRS), EC 6.1.1.9
   ATP + TRNA(Val) + L-Valine -> AMP + Diphosphate + L-Valyl-tRNA(Val)  (cytosol)
   Genes: valS